Cell Envelope Biosynthesis, Cellulose Metabolism in an organism or community that the file does not name
Subsystem of P3_A9 (Mvgnu/glyclact), a genome-scale metabolic model of an organism or community that the file does not name. It holds 3 reactions and 2 genes.
The model file names no subsystems; reactions are grouped by the subsystem or pathway that their identifiers have in BiGG, VMH, KEGG or MetaCyc, so a group may be only a fragment of its pathway.

1. Cellulose synthase  UDP forming
   H2O [cytosol] + 4 UDPglucose [cytosol] => Cellulose (n=4 repeating units) [periplasm] + 4 H+ [cytosol] + 4 UDP [cytosol]
   Genes: IEIDKBMP_05482

2. Endo 1 4 D glucanase cellolose
   Cellulose (n=4 repeating units) + H2O => 2 Cellobiose  (periplasm)

3. Beta glucosidase  periplasmic
   Cellobiose + H2O => 2 D-Glucose  (periplasm)
   Genes: IEIDKBMP_02116